D-Glutamine and D-glutamate metabolism in Corynebacterium freiburgense DSM 45254
Subsystem of 1121360.3 (emmamglass/ProbioticsAndWomensHealth), a genome-scale metabolic model of Corynebacterium freiburgense DSM 45254. It holds 3 reactions and 4 genes.
The model file names no subsystems; reactions are grouped by the subsystem or pathway that their identifiers have in BiGG, VMH, KEGG or MetaCyc, so a group may be only a fragment of its pathway.
The model names genes by KEGG entries, such as cpg:CP316_07185. These are probably homologs, not this organism's own genes.

reaction | equation | compartment | EC | gene rule | PMID
UDP-N-acetylmuramate:L-alanine ligase (ADP-forming) | UDP-MurNAc + ATP + L-Alanine -> ADP + Phosphate + H+ + UDP-N-acetylmuramoyl-L-alanine | cytosol | 6.3.2.8 | cpg:CP316_07185 or mcub:MCBB_0436 | -
UDP-N-acetylmuramoyl-L-alanine:D-glutamate ligase(ADP-forming) | UDP-N-acetylmuramoyl-L-alanine + D-Glutamate + ATP -> UDP-N-acetylmuramoyl-L-alanyl-D-glutamate + ADP + Phosphate + H+ | cytosol | 6.3.2.9 | cei:CEPID_08365 | -
Glutamate Racemase | L-Glutamate <-> D-Glutamate | cytosol | 5.1.1.3 | caz:CARG_01555 | -